One subsystem of Lactobacillus brevis strain SRCM101106 (Tjmoutinho/Lactobacillus), a genome-scale metabolic model of Levilactobacillus brevis: 9 reactions and 11 genes.
The model file names no subsystems; reactions are grouped by the subsystem or pathway that their identifiers have in BiGG, VMH, KEGG or MetaCyc, so a group may be only a fragment of its pathway.

- 2 Cytochrome c3+ + D-Lactate <=> Pyruvate + 2 H+ + 2 Cytochrome c2+ in the cytosol. (R)-Lactate:ferricytochrome-c 2-oxidoreductase (EC 1.1.2.4), encoded by 1580_._127_._peg_._1387 or 1580_._127_._peg_._2247.
- O2 + Phosphate + Pyruvate + H+ => CO2 + H2O2 + Acetylphosphate in the cytosol. Pyruvate:oxygen 2-oxidoreductase (phosphorylating) (EC 1.2.3.3), encoded by 1580_._127_._peg_._236.
- PPi + Acetate <=> Phosphate + Acetylphosphate in the cytosol. diphosphate:acetate phosphotransferase (EC 2.7.2.12), encoded by 1580_._127_._peg_._111 or 1580_._127_._peg_._2060.
- NAD + D-Lactate <=> NADH + Pyruvate + H+ in the cytosol. (R)-Lactate:NAD+ oxidoreductase (EC 1.1.1.28), encoded by (1580_._127_._peg_._1387 or 1580_._127_._peg_._2247) or (1580_._127_._peg_._1387 or 1580_._127_._peg_._2247).
- 2 Cytochrome c3+ + L-Lactate <=> Pyruvate + 2 H+ + 2 Cytochrome c2+ in the cytosol. (S)-Lactate:ferricytochrome-c 2-oxidoreductase (EC 1.1.2.3), encoded by 1580_._127_._peg_._1440 or 1580_._127_._peg_._447.
- Oxaloacetate + H+ => CO2 + Pyruvate in the cytosol. oxaloacetate carboxy-lyase (pyruvate-forming) (EC 1.1.1.38, 1.1.1.40, 4.1.1.112), encoded by 1580_._127_._peg_._1201.
- NAD + L-Malate => NADH + CO2 + Pyruvate in the cytosol. (S)-malate:NAD+ oxidoreductase (decarboxylating) (EC 1.1.1.38, 1.1.1.39), encoded by 1580_._127_._peg_._115.
- NADP + L-Malate => NADPH + CO2 + Pyruvate in the cytosol. (S)-Malate:NADP+ oxidoreductase(oxaloacetate-decarboxylating) (EC 1.1.1.40), encoded by 1580_._127_._peg_._333.
- L-Lactate <=> Formate + Acetaldehyde in the cytosol. (S)-lactate acetaldehyde-lyase (formate-forming) (EC 4.1.2.36), encoded by 1580_._127_._peg_._1615.

Subsystem: Pyruvate metabolism